Andres (Talon-Jost/SynCom): long-chain fatty acid activation
Organism: an organism or community that the file does not name
33 reactions and 5 genes.

1. Butanoate:CoA ligase (AMP-forming) (rxn00873_c0), EC 6.2.1.3
   ATP + CoA + Butyrate => PPi + H+ + AMP + Butyryl-CoA  (cytosol)
   Genes: gnl_DSMZ_unitig_0_quiver_consensus_3200476_3202149 or gnl_DSMZ_unitig_0_quiver_consensus_4565180_4563591 or gnl_DSMZ_unitig_0_quiver_consensus_5015478_5013751 or gnl_DSMZ_unitig_0_quiver_consensus_5258049_5256388 or gnl_DSMZ_unitig_0_quiver_consensus_5260070_5258406
   KEGG R01176; MetaNetX MNXR106852

2. Palmitate:CoA ligase (AMP-forming) (rxn00947_c0), EC 6.2.1.3
   ATP + CoA + Palmitate => PPi + H+ + AMP + Palmitoyl-CoA  (cytosol)
   Genes: gnl_DSMZ_unitig_0_quiver_consensus_3200476_3202149 or gnl_DSMZ_unitig_0_quiver_consensus_4565180_4563591 or gnl_DSMZ_unitig_0_quiver_consensus_5015478_5013751 or gnl_DSMZ_unitig_0_quiver_consensus_5258049_5256388 or gnl_DSMZ_unitig_0_quiver_consensus_5260070_5258406
   KEGG R01280; MetaNetX MNXR99153

3. FACOAL140(ISO) (rxn05247_c0), EC 6.2.1.3
   ATP + CoA + fa1 => PPi + AMP + fa1coa  (cytosol)
   Genes: gnl_DSMZ_unitig_0_quiver_consensus_3200476_3202149 or gnl_DSMZ_unitig_0_quiver_consensus_4565180_4563591 or gnl_DSMZ_unitig_0_quiver_consensus_5015478_5013751 or gnl_DSMZ_unitig_0_quiver_consensus_5258049_5256388 or gnl_DSMZ_unitig_0_quiver_consensus_5260070_5258406

4. FACOAL150(anteiso) (rxn05248_c0), EC 6.2.1.3
   ATP + CoA + fa4 => PPi + AMP + fa4coa  (cytosol)
   Genes: gnl_DSMZ_unitig_0_quiver_consensus_3200476_3202149 or gnl_DSMZ_unitig_0_quiver_consensus_4565180_4563591 or gnl_DSMZ_unitig_0_quiver_consensus_5015478_5013751 or gnl_DSMZ_unitig_0_quiver_consensus_5258049_5256388 or gnl_DSMZ_unitig_0_quiver_consensus_5260070_5258406

5. FACOAL150(ISO) (rxn05249_c0), EC 6.2.1.3
   ATP + CoA + fa3 => PPi + AMP + fa3coa  (cytosol)
   Genes: gnl_DSMZ_unitig_0_quiver_consensus_3200476_3202149 or gnl_DSMZ_unitig_0_quiver_consensus_4565180_4563591 or gnl_DSMZ_unitig_0_quiver_consensus_5015478_5013751 or gnl_DSMZ_unitig_0_quiver_consensus_5258049_5256388 or gnl_DSMZ_unitig_0_quiver_consensus_5260070_5258406

6. FACOAL160(ISO) (rxn05250_c0), EC 6.2.1.3
   ATP + CoA + fa6 => PPi + AMP + fa6coa  (cytosol)
   Genes: gnl_DSMZ_unitig_0_quiver_consensus_3200476_3202149 or gnl_DSMZ_unitig_0_quiver_consensus_4565180_4563591 or gnl_DSMZ_unitig_0_quiver_consensus_5015478_5013751 or gnl_DSMZ_unitig_0_quiver_consensus_5258049_5256388 or gnl_DSMZ_unitig_0_quiver_consensus_5260070_5258406

7. FACOAL170(anteiso) (rxn05251_c0), EC 6.2.1.3
   ATP + CoA + fa12 => PPi + AMP + fa12coa  (cytosol)
   Genes: gnl_DSMZ_unitig_0_quiver_consensus_3200476_3202149 or gnl_DSMZ_unitig_0_quiver_consensus_4565180_4563591 or gnl_DSMZ_unitig_0_quiver_consensus_5015478_5013751 or gnl_DSMZ_unitig_0_quiver_consensus_5258049_5256388 or gnl_DSMZ_unitig_0_quiver_consensus_5260070_5258406

8. FACOAL170(ISO) (rxn05252_c0), EC 6.2.1.3
   ATP + CoA + fa11 => PPi + AMP + fa11coa  (cytosol)
   Genes: gnl_DSMZ_unitig_0_quiver_consensus_3200476_3202149 or gnl_DSMZ_unitig_0_quiver_consensus_4565180_4563591 or gnl_DSMZ_unitig_0_quiver_consensus_5015478_5013751 or gnl_DSMZ_unitig_0_quiver_consensus_5258049_5256388 or gnl_DSMZ_unitig_0_quiver_consensus_5260070_5258406

9. acyl-coenzyme A ligase (rxn05736_c0), EC 6.2.1.3
   ATP + CoA + Myristic acid => PPi + H+ + AMP + Myristoyl-CoA  (cytosol)
   Genes: gnl_DSMZ_unitig_0_quiver_consensus_3200476_3202149 or gnl_DSMZ_unitig_0_quiver_consensus_4565180_4563591 or gnl_DSMZ_unitig_0_quiver_consensus_5015478_5013751 or gnl_DSMZ_unitig_0_quiver_consensus_5258049_5256388 or gnl_DSMZ_unitig_0_quiver_consensus_5260070_5258406

10. fatty-acid-CoA ligase (decanoate transport via vectoral Co-A coupling) (rxn08448_c0), EC 6.2.1.3
   ATP [cytosol] + CoA [cytosol] + H+ [extracellular space] + Decanoate [extracellular space] => PPi [cytosol] + 2 H+ [cytosol] + AMP [cytosol] + Decanoyl-CoA [cytosol]
   Genes: gnl_DSMZ_unitig_0_quiver_consensus_3200476_3202149 or gnl_DSMZ_unitig_0_quiver_consensus_4565180_4563591 or gnl_DSMZ_unitig_0_quiver_consensus_5015478_5013751 or gnl_DSMZ_unitig_0_quiver_consensus_5258049_5256388 or gnl_DSMZ_unitig_0_quiver_consensus_5260070_5258406

11. fatty-acid-CoA ligase (dodecanoate transport via vectoral Co-A coupling) (rxn08449_c0), EC 6.2.1.3
   ATP [cytosol] + CoA [cytosol] + H+ [extracellular space] + ddca [extracellular space] => PPi [cytosol] + 2 H+ [cytosol] + AMP [cytosol] + Lauroyl-CoA [cytosol]
   Genes: gnl_DSMZ_unitig_0_quiver_consensus_3200476_3202149 or gnl_DSMZ_unitig_0_quiver_consensus_4565180_4563591 or gnl_DSMZ_unitig_0_quiver_consensus_5015478_5013751 or gnl_DSMZ_unitig_0_quiver_consensus_5258049_5256388 or gnl_DSMZ_unitig_0_quiver_consensus_5260070_5258406

12. fatty-acid-CoA ligase (tetradecanoate transport via vectoral Co-A coupling) (rxn08450_c0), EC 6.2.1.3
   ATP [cytosol] + CoA [cytosol] + H+ [extracellular space] + Myristic acid [extracellular space] => PPi [cytosol] + 2 H+ [cytosol] + AMP [cytosol] + Myristoyl-CoA [cytosol]
   Genes: gnl_DSMZ_unitig_0_quiver_consensus_3200476_3202149 or gnl_DSMZ_unitig_0_quiver_consensus_4565180_4563591 or gnl_DSMZ_unitig_0_quiver_consensus_5015478_5013751 or gnl_DSMZ_unitig_0_quiver_consensus_5258049_5256388 or gnl_DSMZ_unitig_0_quiver_consensus_5260070_5258406

13. fatty-acid-CoA ligase (tetradecenoate transport via vectoral Co-A coupling) (rxn08451_c0), EC 6.2.1.3
   ATP [cytosol] + CoA [cytosol] + H+ [extracellular space] + tetradecenoate [extracellular space] => PPi [cytosol] + H+ [cytosol] + AMP [cytosol] + Tetradecenoyl-CoA [cytosol]
   Genes: gnl_DSMZ_unitig_0_quiver_consensus_3200476_3202149 or gnl_DSMZ_unitig_0_quiver_consensus_4565180_4563591 or gnl_DSMZ_unitig_0_quiver_consensus_5015478_5013751 or gnl_DSMZ_unitig_0_quiver_consensus_5258049_5256388 or gnl_DSMZ_unitig_0_quiver_consensus_5260070_5258406

14. fatty-acid-CoA ligase (hexadecanoate transport via vectoral Co-A coupling) (rxn08452_c0), EC 6.2.1.3
   ATP [cytosol] + CoA [cytosol] + H+ [extracellular space] + Palmitate [extracellular space] => PPi [cytosol] + 2 H+ [cytosol] + AMP [cytosol] + Palmitoyl-CoA [cytosol]
   Genes: gnl_DSMZ_unitig_0_quiver_consensus_3200476_3202149 or gnl_DSMZ_unitig_0_quiver_consensus_4565180_4563591 or gnl_DSMZ_unitig_0_quiver_consensus_5015478_5013751 or gnl_DSMZ_unitig_0_quiver_consensus_5258049_5256388 or gnl_DSMZ_unitig_0_quiver_consensus_5260070_5258406

15. fatty-acid-CoA ligase (hexadecenoate transport via vectoral Co-A coupling) (rxn08453_c0), EC 6.2.1.3
   ATP [cytosol] + CoA [cytosol] + H+ [extracellular space] + hexadecenoate [extracellular space] => PPi [cytosol] + H+ [cytosol] + AMP [cytosol] + Hexadecenoyl-CoA [cytosol]
   Genes: gnl_DSMZ_unitig_0_quiver_consensus_3200476_3202149 or gnl_DSMZ_unitig_0_quiver_consensus_4565180_4563591 or gnl_DSMZ_unitig_0_quiver_consensus_5015478_5013751 or gnl_DSMZ_unitig_0_quiver_consensus_5258049_5256388 or gnl_DSMZ_unitig_0_quiver_consensus_5260070_5258406

16. fatty-acid-CoA ligase (octadecanoate transport via vectoral Co-A coupling) (rxn08454_c0), EC 6.2.1.3
   ATP [cytosol] + CoA [cytosol] + H+ [extracellular space] + ocdca [extracellular space] => PPi [cytosol] + 2 H+ [cytosol] + AMP [cytosol] + strcoa [cytosol]
   Genes: gnl_DSMZ_unitig_0_quiver_consensus_3200476_3202149 or gnl_DSMZ_unitig_0_quiver_consensus_4565180_4563591 or gnl_DSMZ_unitig_0_quiver_consensus_5015478_5013751 or gnl_DSMZ_unitig_0_quiver_consensus_5258049_5256388 or gnl_DSMZ_unitig_0_quiver_consensus_5260070_5258406

17. fatty-acid-CoA ligase (octadecenoate transport via vectoral Co-A coupling) (rxn08455_c0), EC 6.2.1.3
   ATP [cytosol] + CoA [cytosol] + H+ [extracellular space] + octadecenoate [extracellular space] => PPi [cytosol] + H+ [cytosol] + AMP [cytosol] + Octadecenoyl-CoA [cytosol]
   Genes: gnl_DSMZ_unitig_0_quiver_consensus_3200476_3202149 or gnl_DSMZ_unitig_0_quiver_consensus_4565180_4563591 or gnl_DSMZ_unitig_0_quiver_consensus_5015478_5013751 or gnl_DSMZ_unitig_0_quiver_consensus_5258049_5256388 or gnl_DSMZ_unitig_0_quiver_consensus_5260070_5258406

18. fatty-acid-CoA ligase (hexanoate transport via vectoral Co-A coupling) (rxn08456_c0), EC 6.2.1.3
   ATP [cytosol] + CoA [cytosol] + H+ [extracellular space] + Hexanoate [extracellular space] => PPi [cytosol] + 2 H+ [cytosol] + AMP [cytosol] + Hexanoyl-CoA [cytosol]
   Genes: gnl_DSMZ_unitig_0_quiver_consensus_3200476_3202149 or gnl_DSMZ_unitig_0_quiver_consensus_4565180_4563591 or gnl_DSMZ_unitig_0_quiver_consensus_5015478_5013751 or gnl_DSMZ_unitig_0_quiver_consensus_5258049_5256388 or gnl_DSMZ_unitig_0_quiver_consensus_5260070_5258406

19. fatty-acid-CoA ligase (octanoate transport via vectoral Co-A coupling) (rxn08457_c0), EC 6.2.1.3
   ATP [cytosol] + CoA [cytosol] + H+ [extracellular space] + octanoate [extracellular space] => PPi [cytosol] + 2 H+ [cytosol] + AMP [cytosol] + Octanoyl-CoA [cytosol]
   Genes: gnl_DSMZ_unitig_0_quiver_consensus_3200476_3202149 or gnl_DSMZ_unitig_0_quiver_consensus_4565180_4563591 or gnl_DSMZ_unitig_0_quiver_consensus_5015478_5013751 or gnl_DSMZ_unitig_0_quiver_consensus_5258049_5256388 or gnl_DSMZ_unitig_0_quiver_consensus_5260070_5258406

20. octanoyl-CoA ligase (rxn09444_c0), EC 6.2.1.3
   ATP + CoA + octanoate => PPi + H+ + AMP + Octanoyl-CoA  (cytosol)
   Genes: gnl_DSMZ_unitig_0_quiver_consensus_3200476_3202149 or gnl_DSMZ_unitig_0_quiver_consensus_4565180_4563591 or gnl_DSMZ_unitig_0_quiver_consensus_5015478_5013751 or gnl_DSMZ_unitig_0_quiver_consensus_5258049_5256388 or gnl_DSMZ_unitig_0_quiver_consensus_5260070_5258406
   MetaNetX MNXR99205

21. fatty-acid--CoA ligase (octadecynoate) (rxn09447_c0), EC 6.2.1.3
   ATP + CoA + octadecynoate => PPi + AMP + Octadecynoyl-CoA  (cytosol)
   Genes: gnl_DSMZ_unitig_0_quiver_consensus_3200476_3202149 or gnl_DSMZ_unitig_0_quiver_consensus_4565180_4563591 or gnl_DSMZ_unitig_0_quiver_consensus_5015478_5013751 or gnl_DSMZ_unitig_0_quiver_consensus_5258049_5256388 or gnl_DSMZ_unitig_0_quiver_consensus_5260070_5258406

22. acyl-coenzyme A ligase (rxn09449_c0), EC 6.2.1.3
   ATP + CoA + ocdca => PPi + H+ + AMP + strcoa  (cytosol)
   Genes: gnl_DSMZ_unitig_0_quiver_consensus_3200476_3202149 or gnl_DSMZ_unitig_0_quiver_consensus_4565180_4563591 or gnl_DSMZ_unitig_0_quiver_consensus_5015478_5013751 or gnl_DSMZ_unitig_0_quiver_consensus_5258049_5256388 or gnl_DSMZ_unitig_0_quiver_consensus_5260070_5258406
   MetaNetX MNXR99164

23. acyl-coenzyme A ligase (rxn09452_c0), EC 6.2.1.3
   ATP + CoA + ddca => PPi + H+ + AMP + Lauroyl-CoA  (cytosol)
   Genes: gnl_DSMZ_unitig_0_quiver_consensus_3200476_3202149 or gnl_DSMZ_unitig_0_quiver_consensus_4565180_4563591 or gnl_DSMZ_unitig_0_quiver_consensus_5015478_5013751 or gnl_DSMZ_unitig_0_quiver_consensus_5258049_5256388 or gnl_DSMZ_unitig_0_quiver_consensus_5260070_5258406
   MetaNetX MNXR120051

24. fatty-acid--CoA ligase (decanoate), peroxisomal (rxn09453_c0), EC 6.2.1.3
   ATP + CoA + Decanoate => PPi + H+ + AMP + Decanoyl-CoA  (cytosol)
   Genes: gnl_DSMZ_unitig_0_quiver_consensus_3200476_3202149 or gnl_DSMZ_unitig_0_quiver_consensus_4565180_4563591 or gnl_DSMZ_unitig_0_quiver_consensus_5015478_5013751 or gnl_DSMZ_unitig_0_quiver_consensus_5258049_5256388 or gnl_DSMZ_unitig_0_quiver_consensus_5260070_5258406
   MetaNetX MNXR118203

25. fatty-acid--CoA ligase (Iso-C16:1) (rxn10019_c0), EC 6.2.1.3
   ATP + CoA + Fatty acid (Iso-C16:1) <=> PPi + H+ + AMP + Iso-C16:1 CoA  (cytosol)
   Genes: gnl_DSMZ_unitig_0_quiver_consensus_3200476_3202149 or gnl_DSMZ_unitig_0_quiver_consensus_4565180_4563591 or gnl_DSMZ_unitig_0_quiver_consensus_5015478_5013751 or gnl_DSMZ_unitig_0_quiver_consensus_5258049_5256388 or gnl_DSMZ_unitig_0_quiver_consensus_5260070_5258406

26. fatty-acid--CoA ligase (anteiso-C17:1) (rxn10020_c0), EC 6.2.1.3
   ATP + CoA + Fatty acid (Anteiso-C17:1) <=> PPi + H+ + AMP + Anteiso-C17:1 CoA  (cytosol)
   Genes: gnl_DSMZ_unitig_0_quiver_consensus_3200476_3202149 or gnl_DSMZ_unitig_0_quiver_consensus_4565180_4563591 or gnl_DSMZ_unitig_0_quiver_consensus_5015478_5013751 or gnl_DSMZ_unitig_0_quiver_consensus_5258049_5256388 or gnl_DSMZ_unitig_0_quiver_consensus_5260070_5258406

27. fatty-acid--CoA ligase (Iso-C17:1) (rxn10021_c0), EC 6.2.1.3
   ATP + CoA + Fatty acid (Iso-C17:1) <=> PPi + H+ + AMP + Iso-C17:1 CoA  (cytosol)
   Genes: gnl_DSMZ_unitig_0_quiver_consensus_3200476_3202149 or gnl_DSMZ_unitig_0_quiver_consensus_4565180_4563591 or gnl_DSMZ_unitig_0_quiver_consensus_5015478_5013751 or gnl_DSMZ_unitig_0_quiver_consensus_5258049_5256388 or gnl_DSMZ_unitig_0_quiver_consensus_5260070_5258406

28. fatty-acid--CoA ligase (Iso-C14:0) (rxn10404_c0), EC 6.2.1.3
   ATP + CoA + fa1 => PPi + AMP + Iso-C14:0 CoA  (cytosol)
   Genes: gnl_DSMZ_unitig_0_quiver_consensus_3200476_3202149 or gnl_DSMZ_unitig_0_quiver_consensus_4565180_4563591 or gnl_DSMZ_unitig_0_quiver_consensus_5015478_5013751 or gnl_DSMZ_unitig_0_quiver_consensus_5258049_5256388 or gnl_DSMZ_unitig_0_quiver_consensus_5260070_5258406

29. fatty-acid--CoA ligase (anteiso-C15:0) (rxn10405_c0), EC 6.2.1.3
   ATP + CoA + fa4 => PPi + AMP + Anteiso-C15:0 CoA  (cytosol)
   Genes: gnl_DSMZ_unitig_0_quiver_consensus_3200476_3202149 or gnl_DSMZ_unitig_0_quiver_consensus_4565180_4563591 or gnl_DSMZ_unitig_0_quiver_consensus_5015478_5013751 or gnl_DSMZ_unitig_0_quiver_consensus_5258049_5256388 or gnl_DSMZ_unitig_0_quiver_consensus_5260070_5258406

30. fatty-acid--CoA ligase (Iso-C15:0) (rxn10406_c0), EC 6.2.1.3
   ATP + CoA + fa3 => PPi + AMP + Iso-C15:0 CoA  (cytosol)
   Genes: gnl_DSMZ_unitig_0_quiver_consensus_3200476_3202149 or gnl_DSMZ_unitig_0_quiver_consensus_4565180_4563591 or gnl_DSMZ_unitig_0_quiver_consensus_5015478_5013751 or gnl_DSMZ_unitig_0_quiver_consensus_5258049_5256388 or gnl_DSMZ_unitig_0_quiver_consensus_5260070_5258406

31. fatty-acid--CoA ligase (Iso-C16:0) (rxn10407_c0), EC 6.2.1.3
   ATP + CoA + fa6 => PPi + AMP + Iso-C16:0 CoA  (cytosol)
   Genes: gnl_DSMZ_unitig_0_quiver_consensus_3200476_3202149 or gnl_DSMZ_unitig_0_quiver_consensus_4565180_4563591 or gnl_DSMZ_unitig_0_quiver_consensus_5015478_5013751 or gnl_DSMZ_unitig_0_quiver_consensus_5258049_5256388 or gnl_DSMZ_unitig_0_quiver_consensus_5260070_5258406

32. fatty-acid--CoA ligase (Iso-C17:0) (rxn10409_c0), EC 6.2.1.3
   ATP + CoA + fa11 => PPi + AMP + Iso-C17:0 CoA  (cytosol)
   Genes: gnl_DSMZ_unitig_0_quiver_consensus_3200476_3202149 or gnl_DSMZ_unitig_0_quiver_consensus_4565180_4563591 or gnl_DSMZ_unitig_0_quiver_consensus_5015478_5013751 or gnl_DSMZ_unitig_0_quiver_consensus_5258049_5256388 or gnl_DSMZ_unitig_0_quiver_consensus_5260070_5258406

33. acyl coa transferase (c18:1(c9)) (rxn12282_c0), EC 6.2.1.3
   ATP + CoA + Oleate => PPi + H+ + AMP + cis-octadec-9-enoyl-coa  (cytosol)
   Genes: gnl_DSMZ_unitig_0_quiver_consensus_3200476_3202149 or gnl_DSMZ_unitig_0_quiver_consensus_4565180_4563591 or gnl_DSMZ_unitig_0_quiver_consensus_5015478_5013751 or gnl_DSMZ_unitig_0_quiver_consensus_5258049_5256388 or gnl_DSMZ_unitig_0_quiver_consensus_5260070_5258406
   MetaNetX MNXR122919

Genes: gnl_DSMZ_unitig_0_quiver_consensus_3200476_3202149, gnl_DSMZ_unitig_0_quiver_consensus_4565180_4563591, gnl_DSMZ_unitig_0_quiver_consensus_5015478_5013751, gnl_DSMZ_unitig_0_quiver_consensus_5258049_5256388, gnl_DSMZ_unitig_0_quiver_consensus_5260070_5258406